Organism: Homo sapiens

Associated metabolites
TG(18:0/20:4(5Z,8Z,11Z,14Z)/24:0) (PMID 2833496, 22578199); TG(18:0/20:4(5Z,8Z,11Z,14Z)/14:1(9Z)) (PMID 2833496, 22578199); TG(18:0/20:4(5Z,8Z,11Z,14Z)/16:1(9Z)) (PMID 2833496, 22578199); TG(18:0/20:4(5Z,8Z,11Z,14Z)/18:1(11Z)) (PMID 2833496, 22578199); TG(18:0/20:4(5Z,8Z,11Z,14Z)/18:1(9Z)) (PMID 2833496, 22578199); TG(18:0/20:4(5Z,8Z,11Z,14Z)/20:1(11Z)) (PMID 2833496, 22578199); TG(18:0/20:4(5Z,8Z,11Z,14Z)/20:3(5Z,8Z,11Z)) (PMID 2833496, 22578199); TG(18:0/20:4(5Z,8Z,11Z,14Z)/22:1(13Z)) (PMID 2833496, 22578199); TG(18:0/20:4(5Z,8Z,11Z,14Z)/24:1(15Z)) (PMID 2833496, 22578199); TG(18:0/20:4(5Z,8Z,11Z,14Z)/18:2(9Z,12Z)) (PMID 2833496, 22578199); TG(18:0/20:4(5Z,8Z,11Z,14Z)/18:3(6Z,9Z,12Z)) (PMID 2833496, 22578199); TG(18:0/20:4(5Z,8Z,11Z,14Z)/20:2n6) (PMID 2833496, 22578199); TG(18:0/20:4(5Z,8Z,11Z,14Z)/20:3n6) (PMID 2833496, 22578199); TG(18:0/20:4(5Z,8Z,11Z,14Z)/22:2(13Z,16Z)) (PMID 2833496, 22578199); TG(18:0/20:4(5Z,8Z,11Z,14Z)/22:4(7Z,10Z,13Z,16Z)) (PMID 2833496, 22578199); TG(18:0/20:4(5Z,8Z,11Z,14Z)/22:5(4Z,7Z,10Z,13Z,16Z)) (PMID 2833496, 22578199); TG(18:0/20:4(5Z,8Z,11Z,14Z)/18:3(9Z,12Z,15Z)) (PMID 2833496, 22578199); TG(18:0/20:4(5Z,8Z,11Z,14Z)/18:4(6Z,9Z,12Z,15Z)) (PMID 2833496, 22578199); TG(18:0/20:4(5Z,8Z,11Z,14Z)/20:4(8Z,11Z,14Z,17Z)) (PMID 2833496, 22578199); TG(18:0/20:4(5Z,8Z,11Z,14Z)/20:5(5Z,8Z,11Z,14Z,17Z)) (PMID 2833496, 22578199); TG(18:0/20:4(5Z,8Z,11Z,14Z)/22:5(7Z,10Z,13Z,16Z,19Z)) (PMID 2833496, 22578199); TG(18:0/20:4(5Z,8Z,11Z,14Z)/22:6(4Z,7Z,10Z,13Z,16Z,19Z)) (PMID 2833496, 22578199); TG(18:0/20:4(5Z,8Z,11Z,14Z)/O-18:0) (PMID 2833496, 22578199); TG(18:0/22:2(13Z,16Z)/18:0) (PMID 2833496, 22578199); TG(18:0/22:2(13Z,16Z)/20:0) (PMID 2833496, 22578199); TG(18:0/22:2(13Z,16Z)/22:0) (PMID 2833496, 22578199); TG(18:0/22:2(13Z,16Z)/24:0) (PMID 2833496, 22578199); TG(18:0/22:2(13Z,16Z)/14:1(9Z)) (PMID 2833496, 22578199); TG(18:0/22:2(13Z,16Z)/16:1(9Z)) (PMID 2833496, 22578199); TG(18:0/22:2(13Z,16Z)/18:1(11Z)) (PMID 2833496, 22578199); TG(18:0/22:2(13Z,16Z)/18:1(9Z)) (PMID 2833496, 22578199); TG(18:0/22:2(13Z,16Z)/20:1(11Z)) (PMID 2833496, 22578199); TG(18:0/22:2(13Z,16Z)/20:3(5Z,8Z,11Z)) (PMID 2833496, 22578199); TG(18:0/22:2(13Z,16Z)/22:1(13Z)) (PMID 2833496, 22578199); TG(18:0/22:2(13Z,16Z)/24:1(15Z)) (PMID 2833496, 22578199); TG(18:0/22:2(13Z,16Z)/18:2(9Z,12Z)) (PMID 2833496, 22578199); TG(18:0/22:2(13Z,16Z)/18:3(6Z,9Z,12Z)) (PMID 2833496, 22578199); TG(18:0/22:2(13Z,16Z)/20:2n6) (PMID 2833496, 22578199); TG(18:0/22:2(13Z,16Z)/20:3n6) (PMID 2833496, 22578199); TG(18:0/22:2(13Z,16Z)/20:4(5Z,8Z,11Z,14Z)) (PMID 2833496, 22578199); TG(18:0/22:2(13Z,16Z)/22:2(13Z,16Z)) (PMID 2833496, 22578199); TG(18:0/22:2(13Z,16Z)/22:4(7Z,10Z,13Z,16Z)) (PMID 2833496, 22578199); TG(18:0/22:2(13Z,16Z)/22:5(4Z,7Z,10Z,13Z,16Z)) (PMID 2833496, 22578199); TG(18:0/22:2(13Z,16Z)/18:3(9Z,12Z,15Z)) (PMID 2833496, 22578199); TG(18:0/22:2(13Z,16Z)/18:4(6Z,9Z,12Z,15Z)) (PMID 2833496, 22578199); TG(18:0/22:2(13Z,16Z)/20:4(8Z,11Z,14Z,17Z)) (PMID 2833496, 22578199); TG(18:0/22:2(13Z,16Z)/20:5(5Z,8Z,11Z,14Z,17Z)) (PMID 2833496, 22578199); TG(18:0/22:2(13Z,16Z)/22:5(7Z,10Z,13Z,16Z,19Z)) (PMID 2833496, 22578199); TG(18:0/22:2(13Z,16Z)/22:6(4Z,7Z,10Z,13Z,16Z,19Z)) (PMID 2833496, 22578199); TG(18:0/22:2(13Z,16Z)/O-18:0) (PMID 2833496, 22578199); TG(18:0/22:4(7Z,10Z,13Z,16Z)/18:0) (PMID 2833496, 22578199); TG(18:0/22:4(7Z,10Z,13Z,16Z)/20:0) (PMID 2833496, 22578199); TG(18:0/22:4(7Z,10Z,13Z,16Z)/22:0) (PMID 2833496, 22578199); TG(18:0/22:4(7Z,10Z,13Z,16Z)/24:0) (PMID 2833496, 22578199); TG(18:0/22:4(7Z,10Z,13Z,16Z)/14:1(9Z)) (PMID 2833496, 22578199); TG(18:0/22:4(7Z,10Z,13Z,16Z)/16:1(9Z)) (PMID 2833496, 22578199); TG(18:0/22:4(7Z,10Z,13Z,16Z)/18:1(11Z)) (PMID 2833496, 22578199); TG(18:0/22:4(7Z,10Z,13Z,16Z)/18:1(9Z)) (PMID 2833496, 22578199); TG(18:0/22:4(7Z,10Z,13Z,16Z)/20:1(11Z)) (PMID 2833496, 22578199); TG(18:0/22:4(7Z,10Z,13Z,16Z)/20:3(5Z,8Z,11Z)) (PMID 2833496, 22578199); TG(18:0/22:4(7Z,10Z,13Z,16Z)/22:1(13Z)) (PMID 2833496, 22578199); TG(18:0/22:4(7Z,10Z,13Z,16Z)/24:1(15Z)) (PMID 2833496, 22578199); TG(18:0/22:4(7Z,10Z,13Z,16Z)/18:2(9Z,12Z)) (PMID 2833496, 22578199); TG(18:0/22:4(7Z,10Z,13Z,16Z)/18:3(6Z,9Z,12Z)) (PMID 2833496, 22578199); TG(18:0/22:4(7Z,10Z,13Z,16Z)/20:2n6) (PMID 2833496, 22578199); TG(18:0/22:4(7Z,10Z,13Z,16Z)/20:3n6) (PMID 2833496, 22578199); TG(18:0/22:4(7Z,10Z,13Z,16Z)/20:4(5Z,8Z,11Z,14Z)) (PMID 2833496, 22578199); TG(18:0/22:4(7Z,10Z,13Z,16Z)/22:2(13Z,16Z)) (PMID 2833496, 22578199); TG(18:0/22:4(7Z,10Z,13Z,16Z)/22:4(7Z,10Z,13Z,16Z)) (PMID 2833496, 22578199); TG(18:0/22:4(7Z,10Z,13Z,16Z)/22:5(4Z,7Z,10Z,13Z,16Z)) (PMID 2833496, 22578199); TG(18:0/22:4(7Z,10Z,13Z,16Z)/18:3(9Z,12Z,15Z)) (PMID 2833496, 22578199); TG(18:0/22:4(7Z,10Z,13Z,16Z)/18:4(6Z,9Z,12Z,15Z)) (PMID 2833496, 22578199); TG(18:0/22:4(7Z,10Z,13Z,16Z)/20:4(8Z,11Z,14Z,17Z)) (PMID 2833496, 22578199); TG(18:0/22:4(7Z,10Z,13Z,16Z)/20:5(5Z,8Z,11Z,14Z,17Z)) (PMID 2833496, 22578199); TG(18:0/22:4(7Z,10Z,13Z,16Z)/22:5(7Z,10Z,13Z,16Z,19Z)) (PMID 2833496, 22578199); TG(18:0/22:4(7Z,10Z,13Z,16Z)/22:6(4Z,7Z,10Z,13Z,16Z,19Z)) (PMID 2833496, 22578199); TG(18:0/22:4(7Z,10Z,13Z,16Z)/O-18:0) (PMID 2833496, 22578199); TG(18:0/22:5(4Z,7Z,10Z,13Z,16Z)/18:0) (PMID 2833496, 22578199); TG(18:0/22:5(4Z,7Z,10Z,13Z,16Z)/20:0) (PMID 2833496, 22578199); TG(18:0/22:5(4Z,7Z,10Z,13Z,16Z)/22:0) (PMID 2833496, 22578199); TG(18:0/22:5(4Z,7Z,10Z,13Z,16Z)/24:0) (PMID 2833496, 22578199); TG(18:0/22:5(4Z,7Z,10Z,13Z,16Z)/14:1(9Z)) (PMID 2833496, 22578199); TG(18:0/22:5(4Z,7Z,10Z,13Z,16Z)/16:1(9Z)) (PMID 2833496, 22578199); TG(18:0/22:5(4Z,7Z,10Z,13Z,16Z)/18:1(11Z)) (PMID 2833496, 22578199); TG(18:0/22:5(4Z,7Z,10Z,13Z,16Z)/18:1(9Z)) (PMID 2833496, 22578199); TG(18:0/22:5(4Z,7Z,10Z,13Z,16Z)/20:1(11Z)) (PMID 2833496, 22578199); TG(18:0/22:5(4Z,7Z,10Z,13Z,16Z)/20:3(5Z,8Z,11Z)) (PMID 2833496, 22578199); TG(18:0/22:5(4Z,7Z,10Z,13Z,16Z)/22:1(13Z)) (PMID 2833496, 22578199); TG(18:0/22:5(4Z,7Z,10Z,13Z,16Z)/24:1(15Z)) (PMID 2833496, 22578199); TG(18:0/22:5(4Z,7Z,10Z,13Z,16Z)/18:2(9Z,12Z)) (PMID 2833496, 22578199); TG(18:0/22:5(4Z,7Z,10Z,13Z,16Z)/18:3(6Z,9Z,12Z)) (PMID 2833496, 22578199); TG(18:0/22:5(4Z,7Z,10Z,13Z,16Z)/20:2n6) (PMID 2833496, 22578199); TG(18:0/22:5(4Z,7Z,10Z,13Z,16Z)/20:3n6) (PMID 2833496, 22578199); TG(18:0/22:5(4Z,7Z,10Z,13Z,16Z)/20:4(5Z,8Z,11Z,14Z)) (PMID 2833496, 22578199); TG(18:0/22:5(4Z,7Z,10Z,13Z,16Z)/22:2(13Z,16Z)) (PMID 2833496, 22578199); TG(18:0/22:5(4Z,7Z,10Z,13Z,16Z)/22:4(7Z,10Z,13Z,16Z)) (PMID 2833496, 22578199); TG(18:0/22:5(4Z,7Z,10Z,13Z,16Z)/22:5(4Z,7Z,10Z,13Z,16Z)) (PMID 2833496, 22578199); TG(18:0/22:5(4Z,7Z,10Z,13Z,16Z)/18:3(9Z,12Z,15Z)) (PMID 2833496, 22578199); TG(18:0/22:5(4Z,7Z,10Z,13Z,16Z)/18:4(6Z,9Z,12Z,15Z)) (PMID 2833496, 22578199); TG(18:0/22:5(4Z,7Z,10Z,13Z,16Z)/20:4(8Z,11Z,14Z,17Z)) (PMID 2833496, 22578199); TG(18:0/22:5(4Z,7Z,10Z,13Z,16Z)/20:5(5Z,8Z,11Z,14Z,17Z)) (PMID 2833496, 22578199); TG(18:0/22:5(4Z,7Z,10Z,13Z,16Z)/22:5(7Z,10Z,13Z,16Z,19Z)) (PMID 2833496, 22578199); TG(18:0/22:5(4Z,7Z,10Z,13Z,16Z)/22:6(4Z,7Z,10Z,13Z,16Z,19Z)) (PMID 2833496, 22578199); TG(18:0/22:5(4Z,7Z,10Z,13Z,16Z)/O-18:0) (PMID 2833496, 22578199); TG(18:0/18:3(9Z,12Z,15Z)/18:0) (PMID 2833496, 22578199); TG(18:0/18:3(9Z,12Z,15Z)/20:0) (PMID 2833496, 22578199); TG(18:0/18:3(9Z,12Z,15Z)/22:0) (PMID 2833496, 22578199); TG(18:0/18:3(9Z,12Z,15Z)/24:0) (PMID 2833496, 22578199); TG(18:0/18:3(9Z,12Z,15Z)/14:1(9Z)) (PMID 2833496, 22578199); TG(18:0/18:3(9Z,12Z,15Z)/16:1(9Z)) (PMID 2833496, 22578199); TG(18:0/18:3(9Z,12Z,15Z)/18:1(11Z)) (PMID 2833496, 22578199); TG(18:0/18:3(9Z,12Z,15Z)/18:1(9Z)) (PMID 2833496, 22578199); TG(18:0/18:3(9Z,12Z,15Z)/20:1(11Z)) (PMID 2833496, 22578199); TG(18:0/18:3(9Z,12Z,15Z)/20:3(5Z,8Z,11Z)) (PMID 2833496, 22578199); TG(18:0/18:3(9Z,12Z,15Z)/22:1(13Z)) (PMID 2833496, 22578199); TG(18:0/18:3(9Z,12Z,15Z)/24:1(15Z)) (PMID 2833496, 22578199); TG(18:0/18:3(9Z,12Z,15Z)/18:2(9Z,12Z)) (PMID 2833496, 22578199); TG(18:0/18:3(9Z,12Z,15Z)/18:3(6Z,9Z,12Z)) (PMID 2833496, 22578199); TG(18:0/18:3(9Z,12Z,15Z)/20:2n6) (PMID 2833496, 22578199); TG(18:0/18:3(9Z,12Z,15Z)/20:3n6) (PMID 2833496, 22578199); TG(18:0/18:3(9Z,12Z,15Z)/20:4(5Z,8Z,11Z,14Z)) (PMID 2833496, 22578199); TG(18:0/18:3(9Z,12Z,15Z)/22:2(13Z,16Z)) (PMID 2833496, 22578199); TG(18:0/18:3(9Z,12Z,15Z)/22:4(7Z,10Z,13Z,16Z)) (PMID 2833496, 22578199); TG(18:0/18:3(9Z,12Z,15Z)/22:5(4Z,7Z,10Z,13Z,16Z)) (PMID 2833496, 22578199); TG(18:0/18:3(9Z,12Z,15Z)/18:3(9Z,12Z,15Z)) (PMID 2833496, 22578199); TG(18:0/18:3(9Z,12Z,15Z)/18:4(6Z,9Z,12Z,15Z)) (PMID 2833496, 22578199); TG(18:0/18:3(9Z,12Z,15Z)/20:4(8Z,11Z,14Z,17Z)) (PMID 2833496, 22578199); TG(18:0/18:3(9Z,12Z,15Z)/20:5(5Z,8Z,11Z,14Z,17Z)) (PMID 2833496, 22578199); TG(18:0/18:3(9Z,12Z,15Z)/22:5(7Z,10Z,13Z,16Z,19Z)) (PMID 2833496, 22578199); TG(18:0/18:3(9Z,12Z,15Z)/22:6(4Z,7Z,10Z,13Z,16Z,19Z)) (PMID 2833496, 22578199); TG(18:0/18:3(9Z,12Z,15Z)/O-18:0) (PMID 2833496, 22578199); TG(18:0/18:4(6Z,9Z,12Z,15Z)/18:0) (PMID 2833496, 22578199); TG(18:0/18:4(6Z,9Z,12Z,15Z)/20:0) (PMID 2833496, 22578199); TG(18:0/18:4(6Z,9Z,12Z,15Z)/22:0) (PMID 2833496, 22578199); TG(18:0/18:4(6Z,9Z,12Z,15Z)/24:0) (PMID 2833496, 22578199); TG(18:0/18:4(6Z,9Z,12Z,15Z)/14:1(9Z)) (PMID 2833496, 22578199); TG(18:0/18:4(6Z,9Z,12Z,15Z)/16:1(9Z)) (PMID 2833496, 22578199); TG(18:0/18:4(6Z,9Z,12Z,15Z)/18:1(11Z)) (PMID 2833496, 22578199); TG(18:0/18:4(6Z,9Z,12Z,15Z)/18:1(9Z)) (PMID 2833496, 22578199); TG(18:0/18:4(6Z,9Z,12Z,15Z)/20:1(11Z)) (PMID 2833496, 22578199); TG(18:0/18:4(6Z,9Z,12Z,15Z)/20:3(5Z,8Z,11Z)) (PMID 2833496, 22578199); TG(18:0/18:4(6Z,9Z,12Z,15Z)/22:1(13Z)) (PMID 2833496, 22578199); TG(18:0/18:4(6Z,9Z,12Z,15Z)/24:1(15Z)) (PMID 2833496, 22578199); TG(18:0/18:4(6Z,9Z,12Z,15Z)/18:2(9Z,12Z)) (PMID 2833496, 22578199); TG(18:0/18:4(6Z,9Z,12Z,15Z)/18:3(6Z,9Z,12Z)) (PMID 2833496, 22578199); TG(18:0/18:4(6Z,9Z,12Z,15Z)/20:2n6) (PMID 2833496, 22578199); TG(18:0/18:4(6Z,9Z,12Z,15Z)/20:3n6) (PMID 2833496, 22578199); TG(18:0/18:4(6Z,9Z,12Z,15Z)/20:4(5Z,8Z,11Z,14Z)) (PMID 2833496, 22578199); TG(18:0/18:4(6Z,9Z,12Z,15Z)/22:2(13Z,16Z)) (PMID 2833496, 22578199); TG(18:0/18:4(6Z,9Z,12Z,15Z)/22:4(7Z,10Z,13Z,16Z)) (PMID 2833496, 22578199); TG(18:0/18:4(6Z,9Z,12Z,15Z)/22:5(4Z,7Z,10Z,13Z,16Z)) (PMID 2833496, 22578199); TG(18:0/18:4(6Z,9Z,12Z,15Z)/18:3(9Z,12Z,15Z)) (PMID 2833496, 22578199); TG(18:0/18:4(6Z,9Z,12Z,15Z)/18:4(6Z,9Z,12Z,15Z)) (PMID 2833496, 22578199); TG(18:0/18:4(6Z,9Z,12Z,15Z)/20:4(8Z,11Z,14Z,17Z)) (PMID 2833496, 22578199); TG(18:0/18:4(6Z,9Z,12Z,15Z)/20:5(5Z,8Z,11Z,14Z,17Z)) (PMID 2833496, 22578199); TG(18:0/18:4(6Z,9Z,12Z,15Z)/22:5(7Z,10Z,13Z,16Z,19Z)) (PMID 2833496, 22578199); TG(18:0/18:4(6Z,9Z,12Z,15Z)/22:6(4Z,7Z,10Z,13Z,16Z,19Z)) (PMID 2833496, 22578199); TG(18:0/18:4(6Z,9Z,12Z,15Z)/O-18:0) (PMID 2833496, 22578199); TG(18:0/20:4(8Z,11Z,14Z,17Z)/18:0) (PMID 2833496, 22578199); TG(18:0/20:4(8Z,11Z,14Z,17Z)/20:0) (PMID 2833496, 22578199); TG(18:0/20:4(8Z,11Z,14Z,17Z)/22:0) (PMID 2833496, 22578199); TG(18:0/20:4(8Z,11Z,14Z,17Z)/24:0) (PMID 2833496, 22578199); TG(18:0/20:4(8Z,11Z,14Z,17Z)/14:1(9Z)) (PMID 2833496, 22578199); TG(18:0/20:4(8Z,11Z,14Z,17Z)/16:1(9Z)) (PMID 2833496, 22578199); TG(18:0/20:4(8Z,11Z,14Z,17Z)/18:1(11Z)) (PMID 2833496, 22578199); TG(18:0/20:4(8Z,11Z,14Z,17Z)/18:1(9Z)) (PMID 2833496, 22578199); TG(18:0/20:4(8Z,11Z,14Z,17Z)/20:1(11Z)) (PMID 2833496, 22578199); TG(18:0/20:4(8Z,11Z,14Z,17Z)/20:3(5Z,8Z,11Z)) (PMID 2833496, 22578199); TG(18:0/20:4(8Z,11Z,14Z,17Z)/22:1(13Z)) (PMID 2833496, 22578199); TG(18:0/20:4(8Z,11Z,14Z,17Z)/24:1(15Z)) (PMID 2833496, 22578199); TG(18:0/20:4(8Z,11Z,14Z,17Z)/18:2(9Z,12Z)) (PMID 2833496, 22578199); TG(18:0/20:4(8Z,11Z,14Z,17Z)/18:3(6Z,9Z,12Z)) (PMID 2833496, 22578199); TG(18:0/20:4(8Z,11Z,14Z,17Z)/20:2n6) (PMID 2833496, 22578199); TG(18:0/20:4(8Z,11Z,14Z,17Z)/20:3n6) (PMID 2833496, 22578199); TG(18:0/20:4(8Z,11Z,14Z,17Z)/20:4(5Z,8Z,11Z,14Z)) (PMID 2833496, 22578199); TG(18:0/20:4(8Z,11Z,14Z,17Z)/22:2(13Z,16Z)) (PMID 2833496, 22578199); TG(18:0/20:4(8Z,11Z,14Z,17Z)/22:4(7Z,10Z,13Z,16Z)) (PMID 2833496, 22578199); TG(18:0/20:4(8Z,11Z,14Z,17Z)/22:5(4Z,7Z,10Z,13Z,16Z)) (PMID 2833496, 22578199); TG(18:0/20:4(8Z,11Z,14Z,17Z)/18:3(9Z,12Z,15Z)) (PMID 2833496, 22578199); TG(18:0/20:4(8Z,11Z,14Z,17Z)/18:4(6Z,9Z,12Z,15Z)) (PMID 2833496, 22578199); TG(18:0/20:4(8Z,11Z,14Z,17Z)/20:4(8Z,11Z,14Z,17Z)) (PMID 2833496, 22578199); TG(18:0/20:4(8Z,11Z,14Z,17Z)/20:5(5Z,8Z,11Z,14Z,17Z)) (PMID 2833496, 22578199); TG(18:0/20:4(8Z,11Z,14Z,17Z)/22:5(7Z,10Z,13Z,16Z,19Z)) (PMID 2833496, 22578199); TG(18:0/20:4(8Z,11Z,14Z,17Z)/22:6(4Z,7Z,10Z,13Z,16Z,19Z)) (PMID 2833496, 22578199); TG(18:0/20:4(8Z,11Z,14Z,17Z)/O-18:0) (PMID 2833496, 22578199); TG(18:0/20:5(5Z,8Z,11Z,14Z,17Z)/18:0) (PMID 2833496, 22578199); TG(18:0/20:5(5Z,8Z,11Z,14Z,17Z)/20:0) (PMID 2833496, 22578199); TG(18:0/20:5(5Z,8Z,11Z,14Z,17Z)/22:0) (PMID 2833496, 22578199); TG(18:0/20:5(5Z,8Z,11Z,14Z,17Z)/24:0) (PMID 2833496, 22578199); TG(18:0/20:5(5Z,8Z,11Z,14Z,17Z)/14:1(9Z)) (PMID 2833496, 22578199); TG(18:0/20:5(5Z,8Z,11Z,14Z,17Z)/16:1(9Z)) (PMID 2833496, 22578199); TG(18:0/20:5(5Z,8Z,11Z,14Z,17Z)/18:1(11Z)) (PMID 2833496, 22578199); TG(18:0/20:5(5Z,8Z,11Z,14Z,17Z)/18:1(9Z)) (PMID 2833496, 22578199); TG(18:0/20:5(5Z,8Z,11Z,14Z,17Z)/20:1(11Z)) (PMID 2833496, 22578199); TG(18:0/20:5(5Z,8Z,11Z,14Z,17Z)/20:3(5Z,8Z,11Z)) (PMID 2833496, 22578199); TG(18:0/20:5(5Z,8Z,11Z,14Z,17Z)/22:1(13Z)) (PMID 2833496, 22578199); TG(18:0/20:5(5Z,8Z,11Z,14Z,17Z)/24:1(15Z)) (PMID 2833496, 22578199); TG(18:0/20:5(5Z,8Z,11Z,14Z,17Z)/18:2(9Z,12Z)) (PMID 2833496, 22578199); TG(18:0/20:5(5Z,8Z,11Z,14Z,17Z)/18:3(6Z,9Z,12Z)) (PMID 2833496, 22578199); TG(18:0/20:5(5Z,8Z,11Z,14Z,17Z)/20:2n6) (PMID 2833496, 22578199); TG(18:0/20:5(5Z,8Z,11Z,14Z,17Z)/20:3n6) (PMID 2833496, 22578199); TG(18:0/20:5(5Z,8Z,11Z,14Z,17Z)/20:4(5Z,8Z,11Z,14Z)) (PMID 2833496, 22578199); TG(18:0/20:5(5Z,8Z,11Z,14Z,17Z)/22:2(13Z,16Z)) (PMID 2833496, 22578199); TG(18:0/20:5(5Z,8Z,11Z,14Z,17Z)/22:4(7Z,10Z,13Z,16Z)) (PMID 2833496, 22578199); TG(18:0/20:5(5Z,8Z,11Z,14Z,17Z)/22:5(4Z,7Z,10Z,13Z,16Z)) (PMID 2833496, 22578199); TG(18:0/20:5(5Z,8Z,11Z,14Z,17Z)/18:3(9Z,12Z,15Z)) (PMID 2833496, 22578199); TG(18:0/20:5(5Z,8Z,11Z,14Z,17Z)/18:4(6Z,9Z,12Z,15Z)) (PMID 2833496, 22578199); TG(18:0/20:5(5Z,8Z,11Z,14Z,17Z)/20:4(8Z,11Z,14Z,17Z)) (PMID 2833496, 22578199); TG(18:0/20:5(5Z,8Z,11Z,14Z,17Z)/20:5(5Z,8Z,11Z,14Z,17Z)) (PMID 2833496, 22578199); TG(18:0/20:5(5Z,8Z,11Z,14Z,17Z)/22:5(7Z,10Z,13Z,16Z,19Z)) (PMID 2833496, 22578199); TG(18:0/20:5(5Z,8Z,11Z,14Z,17Z)/22:6(4Z,7Z,10Z,13Z,16Z,19Z)) (PMID 2833496, 22578199); TG(18:0/20:5(5Z,8Z,11Z,14Z,17Z)/O-18:0) (PMID 2833496, 22578199); TG(18:0/22:5(7Z,10Z,13Z,16Z,19Z)/18:0) (PMID 2833496, 22578199); TG(18:0/22:5(7Z,10Z,13Z,16Z,19Z)/20:0) (PMID 2833496, 22578199); TG(18:0/22:5(7Z,10Z,13Z,16Z,19Z)/22:0) (PMID 2833496, 22578199); TG(18:0/22:5(7Z,10Z,13Z,16Z,19Z)/24:0) (PMID 2833496, 22578199); TG(18:0/22:5(7Z,10Z,13Z,16Z,19Z)/14:1(9Z)) (PMID 2833496, 22578199); TG(18:0/22:5(7Z,10Z,13Z,16Z,19Z)/16:1(9Z)) (PMID 2833496, 22578199); TG(18:0/22:5(7Z,10Z,13Z,16Z,19Z)/18:1(11Z)) (PMID 2833496, 22578199); TG(18:0/22:5(7Z,10Z,13Z,16Z,19Z)/18:1(9Z)) (PMID 2833496, 22578199); TG(18:0/22:5(7Z,10Z,13Z,16Z,19Z)/20:1(11Z)) (PMID 2833496, 22578199); TG(18:0/22:5(7Z,10Z,13Z,16Z,19Z)/20:3(5Z,8Z,11Z)) (PMID 2833496, 22578199); TG(18:0/22:5(7Z,10Z,13Z,16Z,19Z)/22:1(13Z)) (PMID 2833496, 22578199); TG(18:0/22:5(7Z,10Z,13Z,16Z,19Z)/24:1(15Z)) (PMID 2833496, 22578199); TG(18:0/22:5(7Z,10Z,13Z,16Z,19Z)/18:2(9Z,12Z)) (PMID 2833496, 22578199); TG(18:0/22:5(7Z,10Z,13Z,16Z,19Z)/18:3(6Z,9Z,12Z)) (PMID 2833496, 22578199); TG(18:0/22:5(7Z,10Z,13Z,16Z,19Z)/20:2n6) (PMID 2833496, 22578199); TG(18:0/22:5(7Z,10Z,13Z,16Z,19Z)/20:3n6) (PMID 2833496, 22578199); TG(18:0/22:5(7Z,10Z,13Z,16Z,19Z)/20:4(5Z,8Z,11Z,14Z)) (PMID 2833496, 22578199); TG(18:0/22:5(7Z,10Z,13Z,16Z,19Z)/22:2(13Z,16Z)) (PMID 2833496, 22578199); TG(18:0/22:5(7Z,10Z,13Z,16Z,19Z)/22:4(7Z,10Z,13Z,16Z)) (PMID 2833496, 22578199); TG(18:0/22:5(7Z,10Z,13Z,16Z,19Z)/22:5(4Z,7Z,10Z,13Z,16Z)) (PMID 2833496, 22578199); TG(18:0/22:5(7Z,10Z,13Z,16Z,19Z)/18:3(9Z,12Z,15Z)) (PMID 2833496, 22578199); TG(18:0/22:5(7Z,10Z,13Z,16Z,19Z)/18:4(6Z,9Z,12Z,15Z)) (PMID 2833496, 22578199); TG(18:0/22:5(7Z,10Z,13Z,16Z,19Z)/20:4(8Z,11Z,14Z,17Z)) (PMID 2833496, 22578199); TG(18:0/22:5(7Z,10Z,13Z,16Z,19Z)/20:5(5Z,8Z,11Z,14Z,17Z)) (PMID 2833496, 22578199); TG(18:0/22:5(7Z,10Z,13Z,16Z,19Z)/22:5(7Z,10Z,13Z,16Z,19Z)) (PMID 2833496, 22578199); TG(18:0/22:5(7Z,10Z,13Z,16Z,19Z)/22:6(4Z,7Z,10Z,13Z,16Z,19Z)) (PMID 2833496, 22578199); TG(18:0/22:5(7Z,10Z,13Z,16Z,19Z)/O-18:0) (PMID 2833496, 22578199); TG(18:0/22:6(4Z,7Z,10Z,13Z,16Z,19Z)/18:0) (PMID 2833496, 22578199); TG(18:0/22:6(4Z,7Z,10Z,13Z,16Z,19Z)/20:0) (PMID 2833496, 22578199); TG(18:0/22:6(4Z,7Z,10Z,13Z,16Z,19Z)/22:0) (PMID 2833496, 22578199); TG(18:0/22:6(4Z,7Z,10Z,13Z,16Z,19Z)/24:0) (PMID 2833496, 22578199); TG(18:0/22:6(4Z,7Z,10Z,13Z,16Z,19Z)/14:1(9Z)) (PMID 2833496, 22578199); TG(18:0/22:6(4Z,7Z,10Z,13Z,16Z,19Z)/16:1(9Z)) (PMID 2833496, 22578199); TG(18:0/22:6(4Z,7Z,10Z,13Z,16Z,19Z)/18:1(11Z)) (PMID 2833496, 22578199); TG(18:0/22:6(4Z,7Z,10Z,13Z,16Z,19Z)/18:1(9Z)) (PMID 2833496, 22578199); TG(18:0/22:6(4Z,7Z,10Z,13Z,16Z,19Z)/20:1(11Z)) (PMID 2833496, 22578199); TG(18:0/22:6(4Z,7Z,10Z,13Z,16Z,19Z)/20:3(5Z,8Z,11Z)) (PMID 2833496, 22578199); TG(18:0/22:6(4Z,7Z,10Z,13Z,16Z,19Z)/22:1(13Z)) (PMID 2833496, 22578199); TG(18:0/22:6(4Z,7Z,10Z,13Z,16Z,19Z)/24:1(15Z)) (PMID 2833496, 22578199); TG(18:0/22:6(4Z,7Z,10Z,13Z,16Z,19Z)/18:2(9Z,12Z)) (PMID 2833496, 22578199); TG(18:0/22:6(4Z,7Z,10Z,13Z,16Z,19Z)/18:3(6Z,9Z,12Z)) (PMID 2833496, 22578199); TG(18:0/22:6(4Z,7Z,10Z,13Z,16Z,19Z)/20:2n6) (PMID 2833496, 22578199); TG(18:0/22:6(4Z,7Z,10Z,13Z,16Z,19Z)/20:3n6) (PMID 2833496, 22578199); TG(18:0/22:6(4Z,7Z,10Z,13Z,16Z,19Z)/20:4(5Z,8Z,11Z,14Z)) (PMID 2833496, 22578199); TG(18:0/22:6(4Z,7Z,10Z,13Z,16Z,19Z)/22:2(13Z,16Z)) (PMID 2833496, 22578199); TG(18:0/22:6(4Z,7Z,10Z,13Z,16Z,19Z)/22:4(7Z,10Z,13Z,16Z)) (PMID 2833496, 22578199); TG(18:0/22:6(4Z,7Z,10Z,13Z,16Z,19Z)/22:5(4Z,7Z,10Z,13Z,16Z)) (PMID 2833496, 22578199); TG(18:0/22:6(4Z,7Z,10Z,13Z,16Z,19Z)/18:3(9Z,12Z,15Z)) (PMID 2833496, 22578199); TG(18:0/22:6(4Z,7Z,10Z,13Z,16Z,19Z)/18:4(6Z,9Z,12Z,15Z)) (PMID 2833496, 22578199); TG(18:0/22:6(4Z,7Z,10Z,13Z,16Z,19Z)/20:4(8Z,11Z,14Z,17Z)) (PMID 2833496, 22578199); TG(18:0/22:6(4Z,7Z,10Z,13Z,16Z,19Z)/20:5(5Z,8Z,11Z,14Z,17Z)) (PMID 2833496, 22578199); TG(18:0/22:6(4Z,7Z,10Z,13Z,16Z,19Z)/22:5(7Z,10Z,13Z,16Z,19Z)) (PMID 2833496, 22578199); TG(18:0/22:6(4Z,7Z,10Z,13Z,16Z,19Z)/22:6(4Z,7Z,10Z,13Z,16Z,19Z)) (PMID 2833496, 22578199); TG(18:0/22:6(4Z,7Z,10Z,13Z,16Z,19Z)/O-18:0) (PMID 2833496, 22578199); TG(18:0/O-18:0/18:0) (PMID 2833496, 22578199); TG(18:0/O-18:0/20:0) (PMID 2833496, 22578199); TG(18:0/O-18:0/22:0) (PMID 2833496, 22578199); TG(18:0/O-18:0/24:0) (PMID 2833496, 22578199); TG(18:0/O-18:0/14:1(9Z)) (PMID 2833496, 22578199); TG(18:0/O-18:0/16:1(9Z)) (PMID 2833496, 22578199); TG(18:0/O-18:0/18:1(11Z)) (PMID 2833496, 22578199); TG(18:0/O-18:0/18:1(9Z)) (PMID 2833496, 22578199); TG(18:0/O-18:0/20:1(11Z)) (PMID 2833496, 22578199); TG(18:0/O-18:0/20:3(5Z,8Z,11Z)) (PMID 2833496, 22578199); TG(18:0/O-18:0/22:1(13Z)) (PMID 2833496, 22578199); TG(18:0/O-18:0/24:1(15Z)) (PMID 2833496, 22578199); TG(18:0/O-18:0/18:2(9Z,12Z)) (PMID 2833496, 22578199); TG(18:0/O-18:0/18:3(6Z,9Z,12Z)) (PMID 2833496, 22578199); TG(18:0/O-18:0/20:2n6) (PMID 2833496, 22578199); TG(18:0/O-18:0/20:3n6) (PMID 2833496, 22578199); TG(18:0/O-18:0/20:4(5Z,8Z,11Z,14Z)) (PMID 2833496, 22578199); TG(18:0/O-18:0/22:2(13Z,16Z)) (PMID 2833496, 22578199); TG(18:0/O-18:0/22:4(7Z,10Z,13Z,16Z)) (PMID 2833496, 22578199); TG(18:0/O-18:0/22:5(4Z,7Z,10Z,13Z,16Z)) (PMID 2833496, 22578199); TG(18:0/O-18:0/18:3(9Z,12Z,15Z)) (PMID 2833496, 22578199); TG(18:0/O-18:0/18:4(6Z,9Z,12Z,15Z)) (PMID 2833496, 22578199); TG(18:0/O-18:0/20:4(8Z,11Z,14Z,17Z)) (PMID 2833496, 22578199); TG(18:0/O-18:0/20:5(5Z,8Z,11Z,14Z,17Z)) (PMID 2833496, 22578199); TG(18:0/O-18:0/22:5(7Z,10Z,13Z,16Z,19Z)) (PMID 2833496, 22578199); TG(18:0/O-18:0/22:6(4Z,7Z,10Z,13Z,16Z,19Z)) (PMID 2833496, 22578199); TG(20:0/14:0/20:0) (PMID 2833496, 22578199); TG(20:0/14:0/22:0) (PMID 2833496, 22578199); TG(20:0/14:0/24:0) (PMID 2833496, 22578199); TG(20:0/14:0/14:1(9Z)) (PMID 2833496, 22578199); TG(20:0/14:0/16:1(9Z)) (PMID 2833496, 22578199); TG(20:0/14:0/18:1(11Z)) (PMID 2833496, 22578199); TG(20:0/14:0/18:1(9Z)) (PMID 2833496, 22578199); TG(20:0/14:0/20:1(11Z)) (PMID 2833496, 22578199); TG(20:0/14:0/20:3(5Z,8Z,11Z)) (PMID 2833496, 22578199); TG(20:0/14:0/22:1(13Z)) (PMID 2833496, 22578199); TG(20:0/14:0/24:1(15Z)) (PMID 2833496, 22578199); TG(20:0/14:0/18:2(9Z,12Z)) (PMID 2833496, 22578199); TG(20:0/14:0/18:3(6Z,9Z,12Z)) (PMID 2833496, 22578199); TG(20:0/14:0/20:2n6) (PMID 2833496, 22578199); TG(20:0/14:0/20:3n6) (PMID 2833496, 22578199); TG(20:0/14:0/20:4(5Z,8Z,11Z,14Z)) (PMID 2833496, 22578199); TG(20:0/14:0/22:2(13Z,16Z)) (PMID 2833496, 22578199); TG(20:0/14:0/22:4(7Z,10Z,13Z,16Z)) (PMID 2833496, 22578199); TG(20:0/14:0/22:5(4Z,7Z,10Z,13Z,16Z)) (PMID 2833496, 22578199); TG(20:0/14:0/18:3(9Z,12Z,15Z)) (PMID 2833496, 22578199); TG(20:0/14:0/18:4(6Z,9Z,12Z,15Z)) (PMID 2833496, 22578199); TG(20:0/14:0/20:4(8Z,11Z,14Z,17Z)) (PMID 2833496, 22578199); TG(20:0/14:0/20:5(5Z,8Z,11Z,14Z,17Z)) (PMID 2833496, 22578199); TG(20:0/14:0/22:5(7Z,10Z,13Z,16Z,19Z)) (PMID 2833496, 22578199); TG(20:0/14:0/22:6(4Z,7Z,10Z,13Z,16Z,19Z)) (PMID 2833496, 22578199); TG(20:0/14:0/O-18:0) (PMID 2833496, 22578199); TG(20:0/15:0/20:0) (PMID 2833496, 22578199); TG(20:0/15:0/22:0) (PMID 2833496, 22578199); TG(20:0/15:0/24:0) (PMID 2833496, 22578199); TG(20:0/15:0/14:1(9Z)) (PMID 2833496, 22578199); TG(20:0/15:0/16:1(9Z)) (PMID 2833496, 22578199); TG(20:0/15:0/18:1(11Z)) (PMID 2833496, 22578199); TG(20:0/15:0/18:1(9Z)) (PMID 2833496, 22578199); TG(20:0/15:0/20:1(11Z)) (PMID 2833496, 22578199); TG(20:0/15:0/20:3(5Z,8Z,11Z)) (PMID 2833496, 22578199); TG(20:0/15:0/22:1(13Z)) (PMID 2833496, 22578199); TG(20:0/15:0/24:1(15Z)) (PMID 2833496, 22578199); TG(20:0/15:0/18:2(9Z,12Z)) (PMID 2833496, 22578199); TG(20:0/15:0/18:3(6Z,9Z,12Z)) (PMID 2833496, 22578199); TG(20:0/15:0/20:2n6) (PMID 2833496, 22578199); TG(20:0/15:0/20:3n6) (PMID 2833496, 22578199); TG(20:0/15:0/20:4(5Z,8Z,11Z,14Z)) (PMID 2833496, 22578199); TG(20:0/15:0/22:2(13Z,16Z)) (PMID 2833496, 22578199); TG(20:0/15:0/22:4(7Z,10Z,13Z,16Z)) (PMID 2833496, 22578199); TG(20:0/15:0/22:5(4Z,7Z,10Z,13Z,16Z)) (PMID 2833496, 22578199); TG(20:0/15:0/18:3(9Z,12Z,15Z)) (PMID 2833496, 22578199); TG(20:0/15:0/18:4(6Z,9Z,12Z,15Z)) (PMID 2833496, 22578199); TG(20:0/15:0/20:4(8Z,11Z,14Z,17Z)) (PMID 2833496, 22578199); TG(20:0/15:0/20:5(5Z,8Z,11Z,14Z,17Z)) (PMID 2833496, 22578199); TG(20:0/15:0/22:5(7Z,10Z,13Z,16Z,19Z)) (PMID 2833496, 22578199); TG(20:0/15:0/22:6(4Z,7Z,10Z,13Z,16Z,19Z)) (PMID 2833496, 22578199); TG(20:0/15:0/O-18:0) (PMID 2833496, 22578199); TG(20:0/16:0/20:0) (PMID 2833496, 22578199); TG(20:0/16:0/22:0) (PMID 2833496, 22578199); TG(20:0/16:0/24:0) (PMID 2833496, 22578199); TG(20:0/16:0/14:1(9Z)) (PMID 2833496, 22578199); TG(20:0/16:0/16:1(9Z)) (PMID 2833496, 22578199); TG(20:0/16:0/18:1(11Z)) (PMID 2833496, 22578199); TG(20:0/16:0/18:1(9Z)) (PMID 2833496, 22578199); TG(20:0/16:0/20:1(11Z)) (PMID 2833496, 22578199); TG(20:0/16:0/20:3(5Z,8Z,11Z)) (PMID 2833496, 22578199); TG(20:0/16:0/22:1(13Z)) (PMID 2833496, 22578199); TG(20:0/16:0/24:1(15Z)) (PMID 2833496, 22578199); TG(20:0/16:0/18:2(9Z,12Z)) (PMID 2833496, 22578199); TG(20:0/16:0/18:3(6Z,9Z,12Z)) (PMID 2833496, 22578199); TG(20:0/16:0/20:2n6) (PMID 2833496, 22578199); TG(20:0/16:0/20:3n6) (PMID 2833496, 22578199); TG(20:0/16:0/20:4(5Z,8Z,11Z,14Z)) (PMID 2833496, 22578199)

Protein: Cholesteryl ester transfer protein (gene CETP, UniProt P11597, HMDBP01622, locus 16q21); also called Lipid transfer protein I (part 9 of 41)